One subsystem of output_orthofinder_from_CFT073 (PaulineGHG/aucomana), a genome-scale metabolic model of an organism or community that the file does not name: 3 reactions and 2 genes.

reaction | equation | compartment | EC | gene rule | PMID
Ethanolamine utilization cobalamin adenosyltransferase | cob(I)alamin-[corrinoid adenosyltranferase] + ATP -> adenosylcob(III)alamin-[corrinoid adenosyltranferase] + triphosphate | cytosol | - | (LF82_0253) or (LF82_0596) | -
Ethanolamine utilization cobalamin adenosyltransferase | adenosylcob(III)alamin-[corrinoid adenosyltranferase] -> adenosylcobalamin + a | cytosol | - | (LF82_0253) or (LF82_0596) | -
Ethanolamine utilization cobalamin adenosyltransferase | cob(II)alamin + a -> cob(II)alamin-[corrinoid adenosyltranferase] | cytosol | - | (LF82_0253) or (LF82_0596) | -

Genes: LF82_0253, LF82_0596

Subsystem: adenosylcobalamin salvage from cobalamin